Path2Models BMID000000142712: Reactions with no subsystem (part 3 of 3)
Organism: Chlamydia trachomatis A/363
364 reactions and 152 genes.

255. MNXR63885_i, EC 2.4.1.1
   phosphate + alpha-D-glucose ⇌ alpha-D-glucose 1-phosphate(2-) + alpha-D-glucose  (intracellular)
   Genes: MetaCyc_GJU4_262_MONOMER

256. MNXR61970_i, EC 2.4.1.18
   alpha-D-glucose ⇌ glycogen  (intracellular)
   Genes: MetaCyc_GJU4_924_MONOMER

257. MNXR37145_i, EC 2.4.1.1
   alpha-maltotetraose + alpha-D-glucose 1-phosphate(2-) ⇌ glycogen + phosphate  (intracellular)
   Genes: MetaCyc_GJU4_262_MONOMER

258. MNXR61973_i, EC 2.4.1.1
   limit dextrin + alpha-D-glucose 1-phosphate(2-) ⇌ glycogen + phosphate  (intracellular)
   Genes: MetaCyc_GJU4_262_MONOMER

259. MNXR22483_i, EC 2.4.1.25
   a long-linear glucan + alpha-D-glucose ⇌ a short glucan  (intracellular)
   Genes: MetaCyc_GJU4_91_MONOMER

260. MNXR62566_i, EC 2.4.1.25
   linear maltodextrin + alpha-D-glucose ⇌ linear maltodextrin + beta-maltose  (intracellular)
   Genes: MetaCyc_GJU4_91_MONOMER

261. 1,4-alpha-D-Glucan:orthophosphate alpha-D-glucosyltransferase (MNXR59286_i), EC 2.4.1.1
   linear maltodextrin + phosphate ⇌ linear maltodextrin + alpha-D-glucose 1-phosphate(2-)  (intracellular)
   Genes: MetaCyc_GJU4_262_MONOMER
   KEGG R01821, R06050

262. MNXR37560_i, EC 2.4.1.1
   a linear malto-oligosaccharide + phosphate ⇌ a linear malto-oligosaccharide + alpha-D-glucose 1-phosphate(2-)  (intracellular)
   Genes: MetaCyc_GJU4_262_MONOMER

263. MNXR39737_i, EC 2.4.1.1
   alpha-maltotriose + alpha-D-glucose 1-phosphate(2-) ⇌ alpha-maltotetraose + phosphate  (intracellular)
   Genes: MetaCyc_GJU4_262_MONOMER

264. MNXR39730_i, EC 2.4.1.25
   beta-D-glucose + alpha-maltotetraose ⇌ alpha-maltotriose + beta-maltose  (intracellular)
   Genes: MetaCyc_GJU4_91_MONOMER

265. MNXR39733_i
   beta-D-glucose + alpha-maltoheptaose ⇌ alpha-maltohexaose + beta-maltose  (intracellular)
   Genes: MetaCyc_GJU4_91_MONOMER

266. MNXR39720_i, EC 3.2.1.20
   H2O + alpha-maltotriose ⇌ beta-maltose + alpha-D-glucose  (intracellular)

267. MNXR61972_i, EC 2.4.1.21
   ADP + alpha-D-glucose ⇌ ADP-D-glucose + alpha-D-glucose  (intracellular)
   Genes: MetaCyc_GJU4_848_MONOMER

268. MNXR62592_i, EC 2.4.1.25
   alpha-maltotriose + glucan ⇌ D-glucopyranose + glucan  (intracellular)
   Genes: MetaCyc_GJU4_91_MONOMER

269. MNXR63884_i, EC 3.2.1.33
   H2O + limit dextrin ⇌ alpha-maltotetraose + a debranched limit dextrin  (intracellular)
   Genes: MetaCyc_GJU4_45_MONOMER

270. MNXR37839_i, EC 2.4.1.1
   alpha-D-glucose 1-phosphate(2-) ⇌ a debranched limit dextrin + phosphate  (intracellular)
   Genes: MetaCyc_GJU4_262_MONOMER

271. MNXR19762_i, EC 3.2.1.33
   beta-D-glucose + a debranched limit dextrin ⇌ a limit dextrin with short branches + H2O  (intracellular)

272. MNXR63669_i, EC 2.4.1.25
   limit dextrin ⇌ a limit dextrin with short branches  (intracellular)
   Genes: MetaCyc_GJU4_91_MONOMER

273. MNXR37629_i, EC 2.4.1.1
   a long-linear glucan + phosphate ⇌ a long-linear glucan + alpha-D-glucose 1-phosphate(2-)  (intracellular)
   Genes: MetaCyc_GJU4_262_MONOMER

274. MNXR24255_i
   beta-D-ribose ⇌ aldehydo-D-ribose  (intracellular)

275. MNXR5507_i, EC 3.2.2.-
   H2O + cytidine ⇌ aldehydo-D-ribose + cytosine  (intracellular)

276. MNXR6175_i, EC 3.2.2.3
   H2O + uridine ⇌ uracil + aldehydo-D-ribose  (intracellular)

277. MNXR24137_i, EC 3.2.2.27
   uracil + an AP(apurinic or apyrimidinic) site created by glycosylic bond cleavage ⇌ a DNA with uracil  (intracellular)
   Genes: MetaCyc_GJU4_640_MONOMER

278. MNXR61623_i, EC 2.8.3.9
   acetoacetate + butanoyl-CoA ⇌ butyrate + acetoacetyl-CoA  (intracellular)

279. MNXR24016_i
   a ThiI sulfur-carrier protein + AMP + a thiocarboxy-adenylated-[ThiS-Protein] ⇌ a [ThiI sulfur-carrier protein]-S-sulfanylcysteine + a carboxy-adenylated-[ThiS sulfur-carrier protein]  (intracellular)

280. MNXR49832_i, EC 2.8.1.7
   L-cysteine zwitterion + a [ThiI sulfur-carrier protein]-L-cysteine ⇌ a [ThiI sulfur-carrier protein]-S-sulfanylcysteine + L-alanine zwitterion  (intracellular)
   Genes: MetaCyc_GJU4_272_MONOMER or MetaCyc_GJU4_727_MONOMER or MetaCyc_GJU4_762_MONOMER

281. MNXR24160_i, EC 2.8.1.7
   L-cysteine zwitterion + an L-cysteine desulfurase ⇌ L-alanine zwitterion + an [L-cysteine desulfurase]-S-sulfanyl-L-cysteine  (intracellular)
   Genes: MetaCyc_GJU4_272_MONOMER or MetaCyc_GJU4_727_MONOMER or MetaCyc_GJU4_762_MONOMER

282. MNXR49618_i
   an L-cysteine desulfurase + S-sulfanyl-[acceptor] ⇌ an [L-cysteine desulfurase]-S-sulfanyl-L-cysteine + a sulfur acceptor  (intracellular)
   Genes: MetaCyc_GJU4_272_MONOMER or MetaCyc_GJU4_727_MONOMER or MetaCyc_GJU4_762_MONOMER

283. MNXR22265_i
   AMP + an L-cysteine desulfurase + a thiocarboxy-adenylated-[ThiS-Protein] ⇌ an [L-cysteine desulfurase]-S-sulfanyl-L-cysteine + a carboxy-adenylated-[ThiS sulfur-carrier protein]  (intracellular)

284. MNXR62633_i, EC 2.8.1.7
   H(+) + L-cysteine zwitterion + a sulfur acceptor ⇌ L-alanine zwitterion + S-sulfanyl-[acceptor]  (intracellular)
   Genes: MetaCyc_GJU4_272_MONOMER or MetaCyc_GJU4_727_MONOMER or MetaCyc_GJU4_762_MONOMER

285. MNXR48354_i, EC 5.4.99.12
   a tRNA pseudouridine38-40 ⇌ a tRNA uridine38-40  (intracellular)
   Genes: MetaCyc_GJU4_98_MONOMER or MetaCyc_GJU4_110_MONOMER or MetaCyc_GJU4_491_MONOMER

286. MNXR24324_i, EC 3.1.13.1
   AMP + RNase II substrate with no poly-A tail ⇌ RNase II poly-A substrate mRNA  (intracellular)
   Genes: MetaCyc_GJU4_366_MONOMER or MetaCyc_GJU4_419_MONOMER

287. Formyl-L-methionyl peptide amidohydrolase (MNXR7342_i), EC 3.5.1.88
   H2O + formyl-L-methionyl peptide ⇌ H(+) + formate + methionyl peptide  (intracellular)
   Genes: MetaCyc_GJU4_373_MONOMER
   KEGG R05635

288. GTP 7,8-8,9-dihydrolase (MNXR2834_i), EC 3.5.4.16
   H2O + GTP ⇌ H(+) + formate + 7,8-dihydroneopterin 3'-triphosphate(4-)  (intracellular)
   Genes: MetaCyc_GJU4_646_MONOMER
   KEGG R00424

289. MNXR61809_i, EC 3.4.24.57
   H2O + a O-sialoglycoprotein ⇌ a peptide  (intracellular)
   Genes: MetaCyc_GJU4_206_MONOMER or MetaCyc_GJU4_363_MONOMER

290. MNXR61744_i, EC 3.4.11.18
   H2O + a protein with N-terminal methionine ⇌ L-methionine zwitterion + a peptide  (intracellular)
   Genes: MetaCyc_GJU4_907_MONOMER

291. MNXR61742_i, EC 3.4.11.15, 3.4.11.20, 3.4.11.21, 3.4.11.3, 3.4.11.6, 3.4.18.1, 3.4.21.-, 3.4.21.1, 3.4.21.10, 3.4.21.100, 3.4.21.102, 3.4.21.103, 3.4.21.106, 3.4.21.107, 3.4.21.108, 3.4.21.109, 3.4.21.112, 3.4.21.117, 3.4.21.118, 3.4.21.12, 3.4.21.19, 3.4.21.2, 3.4.21.20, 3.4.21.25, 3.4.21.26, 3.4.21.3, 3.4.21.34, 3.4.21.35, 3.4.21.36, 3.4.21.37, 3.4.21.39, 3.4.21.4, 3.4.21.48, 3.4.21.49, 3.4.21.50, 3.4.21.53, 3.4.21.57, 3.4.21.59, 3.4.21.61, 3.4.21.62, 3.4.21.63, 3.4.21.64, 3.4.21.65, 3.4.21.66, 3.4.21.67, 3.4.21.70, 3.4.21.71, 3.4.21.76, 3.4.21.78, 3.4.21.79, 3.4.21.80, 3.4.21.81, 3.4.21.82, 3.4.21.90, 3.4.21.91, 3.4.21.92, 3.4.21.93, 3.4.21.94, 3.4.21.96, 3.4.21.97, 3.4.21.99, 3.4.22.1, 3.4.22.10, 3.4.22.15, 3.4.22.16, 3.4.22.2, 3.4.22.25, 3.4.22.27, 3.4.22.3, 3.4.22.30, 3.4.22.31, 3.4.22.32, 3.4.22.33, 3.4.22.34, 3.4.22.35, 3.4.22.37, 3.4.22.38, 3.4.22.39, 3.4.22.41, 3.4.22.42, 3.4.22.43, 3.4.22.44, 3.4.22.46, 3.4.22.47, 3.4.22.48, 3.4.22.50, 3.4.22.51, 3.4.22.52, 3.4.22.6, 3.4.22.67, 3.4.22.7, 3.4.22.8, 3.4.23.1, 3.4.23.12, 3.4.23.16, 3.4.23.18, 3.4.23.19, 3.4.23.2, 3.4.23.20, 3.4.23.21, 3.4.23.22, 3.4.23.23, 3.4.23.24, 3.4.23.25, 3.4.23.26, 3.4.23.28, 3.4.23.29, 3.4.23.3, 3.4.23.30, 3.4.23.31, 3.4.23.32, 3.4.23.34, 3.4.23.40, 3.4.23.41, 3.4.23.42, 3.4.23.44, 3.4.23.47, 3.4.23.49, 3.4.23.5, 3.4.24.1, 3.4.24.11, 3.4.24.12, 3.4.24.15, 3.4.24.17, 3.4.24.18, 3.4.24.20, 3.4.24.21, 3.4.24.22, 3.4.24.23, 3.4.24.24, 3.4.24.25, 3.4.24.26, 3.4.24.27, 3.4.24.28, 3.4.24.29, 3.4.24.30, 3.4.24.31, 3.4.24.33, 3.4.24.34, 3.4.24.35, 3.4.24.36, 3.4.24.37, 3.4.24.38, 3.4.24.39, 3.4.24.40, 3.4.24.41, 3.4.24.42, 3.4.24.43, 3.4.24.44, 3.4.24.45, 3.4.24.46, 3.4.24.47, 3.4.24.48, 3.4.24.49, 3.4.24.50, 3.4.24.51, 3.4.24.52, 3.4.24.53, 3.4.24.54, 3.4.24.6, 3.4.24.60, 3.4.24.61, 3.4.24.62, 3.4.24.63, 3.4.24.65, 3.4.24.66, 3.4.24.67, 3.4.24.69, 3.4.24.72, 3.4.24.73, 3.4.24.74, 3.4.24.78, 3.4.24.81, 3.4.24.83, 3.4.24.85, 3.4.25.1, 5.3.4.1
   protein polypeptide chain ⇌ a peptide  (intracellular)
   Genes: MetaCyc_GJU4_76_MONOMER or MetaCyc_GJU4_300_MONOMER or MetaCyc_GJU4_746_MONOMER or MetaCyc_GJU4_857_MONOMER or MetaCyc_GJU4_876_MONOMER or MetaCyc_GJU4_364_MONOMER or MetaCyc_GJU4_829_MONOMER

292. MNXR61741_i, EC 3.4.11.-, 3.4.11.13, 3.4.11.22, 3.4.11.23
   H2O + protein polypeptide chain ⇌ an L-amino acid + a peptide  (intracellular)
   Genes: MetaCyc_GJU4_48_MONOMER

293. MNXR36926_i, EC 3.4.13.9
   L-proline + an L-amino acid ⇌ a dipeptide with proline at carboxy terminal + H2O  (intracellular)
   Genes: MetaCyc_GJU4_605_MONOMER

294. MNXR61739_i, EC 3.4.11.1, 3.4.11.14, 3.4.11.16, 3.4.11.9, 3.4.16.5, 3.4.17.1, 3.4.17.18, 3.4.17.19
   H2O + a peptide ⇌ an L-amino acid + a peptide  (intracellular)
   Genes: MetaCyc_GJU4_48_MONOMER

295. MNXR61786_i, EC 3.4.21.89
   H2O + a peptide with a leader sequence ⇌ a leader sequence + a peptide  (intracellular)
   Genes: MetaCyc_GJU4_21_MONOMER

296. MNXR61807_i, EC 3.4.24.-, 3.4.24.55, 3.4.24.76, 3.4.24.77
   H2O + protein polypeptide chain ⇌ a peptide  (intracellular)
   Genes: MetaCyc_GJU4_76_MONOMER or MetaCyc_GJU4_857_MONOMER

297. MNXR61783_i, EC 3.4.21.83, 3.4.24.16, 3.4.24.70
   oligopeptide ⇌ a peptide  (intracellular)
   Genes: MetaCyc_GJU4_76_MONOMER or MetaCyc_GJU4_857_MONOMER

298. MNXR61806_i, EC 3.4.24.32, 3.5.1.28
   H2O + peptidoglycan ⇌ N-acetylmuramate + a peptide  (intracellular)
   Genes: MetaCyc_GJU4_282_MONOMER

299. MNXR24228_i, EC 3.5.1.28
   GlcNAc-1,6-anhMurNAc-L-Ala-γ-D-Glu-DAP-D-Ala + H2O ⇌ N-acetyl-β-D-glucosamine(anhydrous)-N-acetylmuramate + L-alanyl-gamma-D-glutamyl-meso-diaminopimelate-D-alanine  (intracellular)
   Genes: MetaCyc_GJU4_282_MONOMER

300. MNXR24194_i, EC 5.99.1.-
   a DNA segment ⇌ a DNA segment in reverse orientation  (intracellular)
   Genes: MetaCyc_GJU4_685_MONOMER or MetaCyc_GJU4_922_MONOMER

301. MNXR21182_i
   4 H2O + 2 a peptidoglycan dimer (mycobacteria) ⇌ H(+) + a peptidoglycan with D,D cross-links (mycobacteria) + 4 D-alanine zwitterion + ω, mono-trans,octa-cis-decaprenyl diphosphate  (intracellular)

302. MNXR21372_i, EC 2.4.1.-
   H(+) + ω, mono-trans,octa-cis-decaprenyl diphosphate + a peptidoglycan dimer (mycobacteria) ⇌ 2 N-acetylglucosamine--N-acetylmuramyl-(pentapeptide) pyrophosphoryl-decaprenol  (intracellular)

303. MNXR62270_i, EC 2.4.1.227
   H(+) + N-acetylglucosamine--N-acetylmuramyl-(pentapeptide) pyrophosphoryl-decaprenol + UDP ⇌ N-acetylmuramoyl-pentapeptide-diphospho-decaprenol + UDP-N-acetyl-alpha-D-glucosamine(2-)  (intracellular)
   Genes: MetaCyc_GJU4_810_MONOMER

304. MNXR62269_i, EC 2.7.8.-
   UDP-N-acetylmuramoyl-L-alanyl-D-glutamyl-6-carboxy-L-lysyl-D-alanyl-D-alanine + trans,octacis-decaprenyl phosphate ⇌ N-acetylmuramoyl-pentapeptide-diphospho-decaprenol + UMP(2-)  (intracellular)
   Genes: MetaCyc_GJU4_806_MONOMER

305. RXN-14025
   UMP(2-) + H2O ⇌ uridine + phosphate  (intracellular)
   Genes: MetaCyc_GJU4_229_MONOMER

306. MNXR37391_i, EC 2.7.8.13
   ditrans,octacis-undecaprenyl phosphate + UDP-N-acetylmuramoyl-L-alanyl-γ-D-glutamyl-L-lysyl-D-alanine ⇌ N-acetylmuramoyl-L-alanyl-γ-D-glutamyl-L-lysyl- D-alanyl-diphosphoundecaprenol + UMP(2-)  (intracellular)
   Genes: MetaCyc_GJU4_806_MONOMER

307. MNXR36198_i, EC 2.7.8.13
   UDP-N-acetylmuramoyl-L-alanyl-gamma-D-glutamyl-L-lysyl-D-alanyl-D-alanine(3-) + ditrans,octacis-undecaprenyl phosphate ⇌ undecaprenyldiphosphonato-N-acetylmuramoyl-L-alanyl-D-gamma-glutamyl-L-lysyl-D-alanyl-D-alanine + UMP(2-)  (intracellular)
   Genes: MetaCyc_GJU4_806_MONOMER

308. MNXR14429_i, EC 3.1.3.2, 3.6.1.29, 3.6.1.5
   H(+) + 2 H(+) + UMP(2-) + 2 phosphate ⇌ UTP (3-) + 2 H2O  (intracellular)

309. MNXR21181_i
   4 H2O + 2 a peptidoglycan dimer (mycobacteria) ⇌ H(+) + a peptidoglycan with L,D cross-links (mycobacteria) + 4 D-alanine zwitterion + ω, mono-trans,octa-cis-decaprenyl diphosphate  (intracellular)

310. UDP-N-acetylmuramoyl-L-alanyl-D-glutamyl-6-carboxy-L-lysyl-D-alanyl-D-alanine carboxypeptidase (MNXR60968_i), EC 3.4.17.8
   D-alanine zwitterion + UDP-N-acetylmuramoyl-L-alanyl-D-glutamyl-meso-2,6-diaminoheptanedioate-D-alanine(4-) ⇌ UDP-N-acetylmuramoyl-L-alanyl-D-glutamyl-6-carboxy-L-lysyl-D-alanyl-D-alanine + H2O  (intracellular)
   Genes: MetaCyc_GJU4_582_MONOMER
   KEGG R08850

311. MNXR62278_i, EC 3.4.16.4
   H(+) + a peptidoglycan with D,D cross-link (S. aureus) + 4 D-alanine zwitterion + Undecaprenyl diphosphate ⇌ 2 a peptidoglycan dimer (S. aureus) + 3 H2O  (intracellular)
   Genes: MetaCyc_GJU4_582_MONOMER

312. MNXR62348_i, EC 3.4.16.4
   a peptidoglycan dimer (meso-diaminopimelate containing) + 2 H2O ⇌ a peptidoglycan with D,D cross-links (meso-diaminopimelate containing) + 2 D-alanine zwitterion + Undecaprenyl diphosphate  (intracellular)
   Genes: MetaCyc_GJU4_582_MONOMER

313. MNXR62358_i, EC 3.4.16.4
   H(+) + a peptidoglycan with D,D cross-link (E. faecium) + 4 D-alanine zwitterion + Undecaprenyl diphosphate ⇌ 2 a peptidoglycan dimer (E. faeciums) + 3 H2O  (intracellular)
   Genes: MetaCyc_GJU4_582_MONOMER

314. MNXR19851_i, EC 3.4.16.4
   D-alanine zwitterion + a N-acetylglucosamine--N-acetylmuramyl-(tetrapeptide) pyrophosphoryl-undecaprenol ⇌ a lipid II + H2O  (intracellular)
   Genes: MetaCyc_GJU4_582_MONOMER

315. MNXR35070_i, EC 3.4.17.14
   D-alanine zwitterion + UDP-N-acetylmuramoyl-L-alanyl-γ-D-glutamyl-L-lysyl-D-alanine ⇌ UDP-N-acetylmuramoyl-L-alanyl-gamma-D-glutamyl-L-lysyl-D-alanyl-D-alanine(3-) + H2O  (intracellular)
   Genes: MetaCyc_GJU4_582_MONOMER

316. MNXR26369_i, EC 6.3.2.10
   H(+) + UDP-N-acetylmuramoyl-L-alanyl-gamma-D-glutamyl-L-lysyl-D-alanyl-D-alanine(3-) + ADP + phosphate ⇌ ATP + D-alanyl-D-alanine + UDP-N-acetylmuramoyl-L-alanyl-D-gamma-glutamyl-L-lysine(3-)  (intracellular)
   Genes: MetaCyc_GJU4_805_MONOMER

317. MNXR61525_i, EC 2.4.1.129
   undecaprenyldiphosphonato-N-acetyl-(N-acetylglucosaminyl)muramoyl-L-alanyl-gamma-D-glutamyl-L-lysyl-D-alanyl-D-alanine + peptidoglycan ⇌ peptidoglycan + Undecaprenyl diphosphate  (intracellular)

318. MNXR61699_i, EC 3.2.1.17
   H2O + peptidoglycan ⇌ N-acetyl-D-glucosamine + a peptidoglycan with cleaved N-acetyl-glucosamine  (intracellular)
   Genes: MetaCyc_GJU4_808_MONOMER

319. MNXR63920_i, EC 2.4.1.129
   H(+) + a peptidoglycan dimer (meso-diaminopimelate containing) + Undecaprenyl diphosphate ⇌ 2 N-acetylmuramoyl-L-alanyl-D-glutamyl-meso-2,6-diaminopimelyl-D-alanyl-D-alanine-diphosphoundecaprenyl-N-acetylglucosamine  (intracellular)
   Genes: MetaCyc_GJU4_284_MONOMER

320. RXN-14026
   CMP + H2O ⇌ cytidine + phosphate  (intracellular)
   Genes: MetaCyc_GJU4_229_MONOMER

321. MNXR19655_i, EC 3.1.22.4
   DNA combined with exogenous DNA to form a recombinational junction ⇌ resolution of recombinational junction formation of two intact strands  (intracellular)
   Genes: MetaCyc_GJU4_193_MONOMER

322. MNXR61689_i, EC 3.2.1.14
   H2O + chitin ⇌ chitodextrin  (intracellular)
   Genes: MetaCyc_GJU4_131_MONOMER

323. MNXR62644_i, EC 3.2.1.14
   H2O + chitodextrin ⇌ beta-D-GlcpNAc-(1->4)-beta-D-GlcpNAc-(1->4)-beta-D-GlcpNAc  (intracellular)
   Genes: MetaCyc_GJU4_131_MONOMER

324. MNXR62643_i, EC 3.2.1.14
   H2O + chitodextrin ⇌ N,N'-diacetylchitobiose  (intracellular)
   Genes: MetaCyc_GJU4_131_MONOMER

325. MNXR37580_i, EC 3.2.1.-
   H2O + chitin ⇌ N,N'-diacetylchitobiose  (intracellular)
   Genes: MetaCyc_GJU4_131_MONOMER

326. MNXR62606_i, EC 3.1.1.29
   H2O + Asn-tRNA(Asn) ⇌ 2 H(+) + L-asparagine zwitterion + tRNA(Asn)  (intracellular)
   Genes: MetaCyc_GJU4_851_MONOMER

327. MNXR61873_i, EC 3.1.1.29
   H2O + N-substituted aminoacyl-tRNA ⇌ an N-substituted amino acid + polynucleotide  (intracellular)
   Genes: MetaCyc_GJU4_851_MONOMER

328. MNXR63873_i, EC 2.7.7.-
   single-stranded DNA ⇌ a short RNA Segment  (intracellular)
   Genes: MetaCyc_GJU4_843_MONOMER

329. MNXR20038_i, EC 5.3.4.1
   a protein with correct disulfide bonds ⇌ a protein with incorrect disulfide bonds  (intracellular)
   Genes: MetaCyc_GJU4_829_MONOMER

330. Adenosine 3',5'-bisphosphate 3'-phosphohydrolase (MNXR965_i), EC 3.1.3.7
   H2O + adenosine 3',5'-bisphosphate ⇌ AMP + phosphate  (intracellular)
   Genes: MetaCyc_GJU4_823_MONOMER
   KEGG R00188

331. MNXR2316_i, EC 6.3.3.2
   (6R)-5,10-methenyltetrahydrofolate + ADP + phosphate ⇌ (6S)-5-formyltetrahydrofolate(2-) + ATP  (intracellular)

332. MNXR20037_i, EC 5.3.3.14
   a cis-Δ3-decenoyl-[acp] ⇌ a trans-Δ2-decenoyl-[acp]  (intracellular)

333. MNXR9199_i, EC 5.4.99.22
   a pseudouridine2605 in 23S rRNA ⇌ a 23S rRNA uridine2605  (intracellular)
   Genes: MetaCyc_GJU4_695_MONOMER or MetaCyc_GJU4_764_MONOMER

334. MNXR9881_i, EC 3.6.1.5
   2 H2O + CTP(3-) ⇌ H(+) + 2 H(+) + CMP + 2 phosphate  (intracellular)

335. MNXR63871_i
   ADP + single-stranded DNA + phosphate ⇌ a supercoiled duplex DNA + ATP  (intracellular)
   Genes: MetaCyc_GJU4_528_MONOMER or MetaCyc_GJU4_586_MONOMER or MetaCyc_GJU4_749_MONOMER

336. MNXR20028_i, EC 4.2.99.18
   a 3'-terminal unsaturated sugar + a 5'-phosphopolynucleotide ⇌ a DNA containing abasic site  (intracellular)
   Genes: MetaCyc_GJU4_737_MONOMER

337. MNXR61838_i, EC 5.99.1.3
   ATP + double-stranded DNA ⇌ a negatively supercoiled DNA + ADP + phosphate  (intracellular)
   Genes: MetaCyc_GJU4_198_MONOMER or MetaCyc_GJU4_199_MONOMER or MetaCyc_GJU4_697_MONOMER or MetaCyc_GJU4_698_MONOMER

338. MNXR20040_i, EC 5.99.1.2
   a negatively supercoiled DNA ⇌ a relaxed DNA  (intracellular)
   Genes: MetaCyc_GJU4_678_MONOMER

339. MNXR9193_i, EC 5.4.99.28
   a tRNA pseudouridine32 ⇌ a tRNA uridine32  (intracellular)
   Genes: MetaCyc_GJU4_695_MONOMER

340. MNXR9197_i, EC 5.4.99.20
   a 23S rRNA pseudouridine2457 ⇌ a 23S rRNA uridine2457  (intracellular)
   Genes: MetaCyc_GJU4_695_MONOMER

341. MNXR21745_i, EC 5.4.99.24
   a 23S rRNA pseudouridine955/2504/2580 ⇌ a 23S rRNA uridine955/2504/2580  (intracellular)
   Genes: MetaCyc_GJU4_695_MONOMER

342. MNXR9198_i, EC 5.4.99.21
   a 23S rRNA pseudouridine2604 ⇌ a uridine2604 in 23S rRNA  (intracellular)
   Genes: MetaCyc_GJU4_695_MONOMER

343. MNXR21744_i, EC 5.4.99.23
   a 23S rRNA pseudouridine1911/1915/1917 ⇌ a 23S rRNA uridine1911/1915/1917  (intracellular)
   Genes: MetaCyc_GJU4_695_MONOMER

344. MNXR63859_i, EC 3.1.11.5
   double-stranded DNA ⇌ a 5'-phosphooligonucleotide  (intracellular)
   Genes: MetaCyc_GJU4_34_MONOMER or MetaCyc_GJU4_674_MONOMER or MetaCyc_GJU4_675_MONOMER or MetaCyc_GJU4_687_MONOMER

345. MNXR19648_i, EC 3.1.21.2
   an AP(apurinic or apyrimidinic) site created by glycosylic bond cleavage ⇌ AP site removed from DNA  (intracellular)
   Genes: MetaCyc_GJU4_658_MONOMER

346. MNXR62226_i, EC 4.1.2.25
   glycolaldehyde + 2-amino-6-(hydroxymethyl)-7,8-dihydropteridin-4-ol ⇌ 7,8-dihydromonapterin  (intracellular)
   Genes: MetaCyc_GJU4_647_MONOMER

347. MNXR20621_i, EC 1.11.1.7
   2 H2O + 2 a phenoxyl radical of a phenolic donor ⇌ a phenolic donor + hydrogen peroxide  (intracellular)
   Genes: MetaCyc_GJU4_634_MONOMER

348. MNXR49336_i, EC 5.2.1.8
   peptidylproline (ω = 180) ⇌ peptidylproline (ω = 0)  (intracellular)
   Genes: MetaCyc_GJU4_572_MONOMER

349. MNXR62026_i, EC 2.1.2.9
   (6S)-5,6,7,8-tetrahydrofolate + N-formylmethionyl-tRNA(fMet) ⇌ 10-formyltetrahydrofolate(2-) + L-methionyl-tRNA(fMet)  (intracellular)
   Genes: MetaCyc_GJU4_561_MONOMER

350. MNXR63856_i
   sn-glycerol 1-phosphate(2-) + a diacylglycerol prolipoprotein ⇌ a prolipoprotein + sn-glycerol 3-phosphate(2-)  (intracellular)
   Genes: MetaCyc_GJU4_266_MONOMER

351. RXN-13805
   hexadecanedioyl-CoA: C37H60N7O19P3S + sn-glycerol 3-phosphate(2-) ⇌ CoA + 1-C16:0-DCA-2-LPA: C19H35O9P  (intracellular)
   Genes: MetaCyc_GJU4_858_MONOMER

352. 2'-Deoxyribonucleoside diphosphate:oxidized-thioredoxin 2'-oxidoreductase (MNXR7457_i), EC 1.17.4.1
   thioredoxin + ribonucleoside diphosphate ⇌ thioredoxin disulfide + H2O + 2'-deoxyribonucleoside diphosphate  (intracellular)
   Genes: MetaCyc_GJU4_880_MONOMER or MetaCyc_GJU4_881_MONOMER
   KEGG R04294

353. MNXR64198_i
   thioredoxin ⇌ thioredoxin disulfide + 2 e(-)  (intracellular)

354. MNXR63926_i, EC 1.11.1.15
   thioredoxin + alkyl hydroperoxide ⇌ thioredoxin disulfide + H2O + a primary alcohol  (intracellular)
   Genes: MetaCyc_GJU4_634_MONOMER

355. MNXR61450_i, EC 1.11.1.15
   [protein]-disulfide + H2O + a primary alcohol ⇌ alkyl hydroperoxide + 2 peptidyl-cysteine  (intracellular)
   Genes: MetaCyc_GJU4_634_MONOMER

356. MNXR5040_i, EC 1.11.1.16
   thioredoxin + hydrogen peroxide ⇌ thioredoxin disulfide + 2 H2O  (intracellular)
   Genes: MetaCyc_GJU4_634_MONOMER

357. MNXR20822_i, EC 2.3.1.-
   a (R)-3-hydroxycerotoyl-[acp] ⇌ a trans-hexacos-2-enoyl-[acp] + H2O  (intracellular)

358. MNXR24544_i, EC 2.3.1.-
   a (R)-3-hydroxylignoceroyl-[acp] ⇌ a trans-tetracos-2-enoyl-[acp] + H2O  (intracellular)

359. MNXR24494_i, EC 2.3.1.-
   a (R)-3-hydroxyarachidoyl-[acp] ⇌ a trans-eicos-2-enoyl-[acp] + H2O  (intracellular)

360. BIOMASS_REACTION
   glycine + L-tyrosine zwitterion + L-aspartate(1-) + L-lysinium(1+) + L-threonine zwitterion + L-isoleucine zwitterion + L-leucine zwitterion + L-valine zwitterion + L-argininium(1+) + L-asparagine zwitterion + glutamate(1-) + L-glutamine zwitterion + L-proline + L-histidine zwitterion + L-alanine zwitterion + L-serine + L-cysteine zwitterion + L-methionine zwitterion + L-phenylalanine + L-tryptophan zwitterion + AMP + GMP(3-) + CMP + UMP(2-) + dAMP + dGMP(2-) + dCMP(2-) + dTMP + glycogen + ATP → ADP + phosphate + biomass  (biomass)

361. MNXR19827_i, EC 3.4.11.-, 3.4.11.2, 3.4.21.-
   polypeptide ⇌ 2 polypeptide  (intracellular)
   Genes: MetaCyc_GJU4_876_MONOMER

362. MNXR63367_i, EC 2.4.1.11
   a glucosylated glycogenin + UDP ⇌ a glucosylated glycogenin + UDP-D-glucose(2-)  (intracellular)
   Genes: MetaCyc_GJU4_848_MONOMER

363. Phosphoprotein phosphohydrolase (MNXR59120_i), EC 3.1.3.16
   H2O + a phosphoprotein ⇌ protein polypeptide chain + phosphate  (intracellular)
   Genes: MetaCyc_GJU4_273_MONOMER
   KEGG R00164

364. ATP:protein phosphotransferase (MNXR59119_i), EC 2.7.1.13, 2.7.11.1, 2.7.11.10, 2.7.11.11, 2.7.11.12, 2.7.11.13, 2.7.11.17, 2.7.11.21, 2.7.11.22, 2.7.11.24, 2.7.11.25, 2.7.11.30, 2.7.11.8, 2.7.11.9, 2.7.12.1, 2.7.12.2
   ATP + protein polypeptide chain ⇌ a phosphoprotein + ADP  (intracellular)
   Genes: MetaCyc_GJU4_150_MONOMER or MetaCyc_GJU4_315_MONOMER or MetaCyc_GJU4_710_MONOMER
   KEGG R00162